One subsystem of 2702.148 (emmamglass/bacterialvaginosis_interactions), a genome-scale metabolic model of Gardnerella vaginalis: 3 reactions and 2 genes.
The model file names no subsystems; reactions are grouped by the subsystem or pathway that their identifiers have in BiGG, VMH, KEGG or MetaCyc, so a group may be only a fragment of its pathway.
Identifiers like noa:BKM31_32915 are KEGG genes, often of other species, which seem to stand in for this genome's matching genes.

1. (R)-Prunasin beta-D-glucohydrolase, EC 3.2.1.118
   H2O + (R)-Prunasin <-> Mandelonitrile + ALPHA-D-GLUCOSE  (cytosol)
   Genes: noa:BKM31_32915 or now:GBF35_11770

2. amygdalin beta-glucosidase, EC 3.2.1.117
   (R)-Prunasin + ALPHA-D-GLUCOSE <-> (R)-Amygdalin + H2O  (cytosol)
   Genes: noa:BKM31_32915 or now:GBF35_11770

3. rxn40387_c
   UDP-glucose + (R)-Prunasin <-> UDP + (R)-Amygdalin  (cytosol)

Genes: noa:BKM31_32915, now:GBF35_11770

Subsystem: Cyanoamino acid metabolism